folate transformations I in an organism or community that the file does not name
Subsystem of Coproplasma_stercoravium_corn_gapFilled_adapted (ParkinsonLab/Chicken_microbiome), a genome-scale metabolic model of an organism or community that the file does not name. It holds 4 reactions and 2 genes.

- NADP + 5-10-Methylenetetrahydrofolate <-> NADPH + 5-10-Methenyltetrahydrofolate in the cytosol. 5,10-methylenetetrahydrofolate:NADP+ oxidoreductase (EC 1.5.1.5), encoded by k141_575_4218_3382.
- H2O + 5-10-Methenyltetrahydrofolate <-> H+ + 10-Formyltetrahydrofolate in the cytosol. 5,10-Methenyltetrahydrofolate 5-hydrolase(decyclizing) (EC 3.5.4.9), encoded by k141_575_4218_3382.
- H2O + Glycine + 5-10-Methylenetetrahydrofolate <-> L-Serine + Tetrahydrofolate in the cytosol. 5,10-Methylenetetrahydrofolate:glycine hydroxymethyltransferase (EC 2.1.2.1), encoded by k141_720_1143_2375.
- L-Serine + H4MPT -> H2O + Glycine + 5,10-Methylenetetrahydromethanopterin in the cytosol. 5,10-methylenetetrahydromethanopterin:glycine hydroxymethyltransferase (EC 2.1.2.1), encoded by k141_720_1143_2375. Closed in the default model.